Arginine and proline metabolism in Streptococcus agalactiae FSL S3 586
Subsystem of AGORA2 Streptococcus agalactiae FSL S3 586, a genome-scale metabolic model of Streptococcus agalactiae FSL S3 586, version 2.01. It holds 19 reactions and 25 genes.

- 1-Pyrroline-4-hydroxy-2-carboxylate + H2O + H+ ⇌ 2,5-Dioxopentanoate + Ammonium in the cytosol. 1-Pyrroline-4-hydroxy-2-carboxylate aminohydrolase (decyclizing) (EC 3.5.4.22), encoded by SAG0014_RS20760. MetaNetX MNXR93752.
- 5-Deoxyadenosine + H2O → 5-deoxyribose + Adenine in the cytosol. 5-deoxyadenosine nuclosidase, no gene assigned.
- S-Adenosyl-L-methionine + H+ → S-Adenosylmethioninamine + CO2 in the cytosol. Adenosylmethionine Decarboxylase (EC 4.1.1.50), no gene assigned. Rhea 15984; KEGG R00178; MetaNetX MNXR95455.
- 4-Aminobutanoate + L-arginine ⇌ 4-Guanidinobutanoate + Ornithine in the cytosol. L-Arginine:glycine amidinotransferase, encoded by SAG0014_RS17060 or fsa or SAG0014_RS18560.
- 2-Oxoglutarate + Ornithine → L-Glutamate 5-semialdehyde + L-glutamate in the cytosol. ornithine transaminase (EC 2.6.1.13), no gene assigned. MetaNetX MNXR32050.
- L-Glutamate 5-phosphate + H+ + NADPH ⇌ L-Glutamate 5-semialdehyde + NADP+ + phosphate in the cytosol. Glutamate-5-semialdehyde dehydrogenase, reversible (EC 1.2.1.41), encoded by 1154776.3.607.peg. MetaNetX MNXR2454.
- ATP + L-glutamate → ADP + L-Glutamate 5-phosphate in the cytosol. glutamate 5-kinase (EC 2.7.2.11), encoded by 1154776.3.608.peg. MetaNetX MNXR32778.
- L-arginine + H2O → L-citrulline + Ammonium in the cytosol. Arginine deiminase (EC 3.5.3.6), encoded by (WP_000194842.1 or SAG0014_RS20530) or (WP_000194842.1 or SAG0014_RS20530). MetaNetX MNXR81722.
- ATP + CO2 + Ammonium ⇌ ADP + Carbamoyl phosphate + 2 H+ in the cytosol. Carbamate kinase (EC 2.7.2.2), encoded by arcC or SAG0014_RS20550 or SAG0014_RS18255 or WP_000237851.1. MetaNetX MNXR81878.
- N(2)-acetyl-L-ornithine + Carbamoyl phosphate → N-Acetyl-L-citrulline + phosphate in the cytosol. N-acetylornithine carbamoyltransferase (EC 2.1.3.9), encoded by WP_000141863.1 or WP_017643549.1 or SAG0014_RS16480. MetaNetX MNXR8742.
- creatinine + H2O + H+ ⇌ N-Methylhydantoin + Ammonium in the cytosol. Creatinine iminohydrolase, encoded by SAG0014_RS20770.
- 2-Oxoglutarate + erythro-4-hydroxy-L-glutamate(1-) → 4-hydroxy-2-oxoglutarate(2-) + L-glutamate in the cytosol. L-Erythro-4-Hydroxyglutamate:2-Oxoglutarate Aminotransferase (EC 2.6.1.1), encoded by QOR44_RS02875 or SAG0014_RS13575. MetaNetX MNXR33771.
- 4-hydroxy-2-oxoglutarate(2-) ⇌ glyoxylate + Pyruvate in the cytosol. 2-dehydro-3-deoxy-phosphogluconate aldolase (EC 4.1.2.14), encoded by ((SAG0014_RS21125 or SAG0014_RS19580) and (SAG0014_RS19580 or SAG0014_RS21125)) or (SAG0014_RS19580 or SAG0014_RS21125). MetaNetX MNXR1487.
- gamma-glutamyl-gamma-butyraldehyde + H2O + NADP+ ⇌ gamma-glutamyl-gamma aminobutyric acid + 2 H+ + NADPH in the cytosol. gamma-glutamyl-gamma aminobutyric acid dehydrogenase (EC 1.2.1.-), encoded by SAG0014_RS16295 or WP_000542445.1. MetaNetX MNXR2598.
- gamma-glutamyl-gamma-butyraldehyde + H2O + NAD+ ⇌ gamma-glutamyl-gamma aminobutyric acid + 2 H+ + NADH in the cytosol. Gamma-glutamyl-gamma aminobutyric acid dehydrogenase, NAD (EC 1.2.1.-), encoded by SAG0014_RS16295 or WP_000542445.1. MetaNetX MNXR85589.
- 5-Methylthioadenosine + H2O → 5-Methylthio-D-ribose + Adenine in the cytosol. methylthioadenosine nucleosidase (EC 3.2.2.16), encoded by SAG0014_RS19335 and SAG0014_RS19335. MetaNetX MNXR3638.
- NADP+ + L-proline ⇌ 1-Pyrroline-5-carboxylate + 2 H+ + NADPH in the cytosol. L-ProlineNADP+ 5-oxidoreductase (EC 1.5.1.2), encoded by WP_001872483.1 or SAG0014_RS19965. MetaNetX MNXR7299.
- NAD+ + L-proline → 1-Pyrroline-5-carboxylate + 2 H+ + NADH in the cytosol. L-ProlineNAD+ 5-Oxidoreductase (EC 1.5.1.2, 1.5.99.8), encoded by WP_001872483.1 or SAG0014_RS19965. Rhea 14108; KEGG R01248; MetaNetX MNXR102303.
- 2 H2O + 2 H+ + N2-Succinyl-L-arginine → CO2 + 2 Ammonium + N2-Succinyl-L-ornithine in the cytosol. Succinylarginine dihydrolase (EC 2.6.1.69), encoded by WP_000194842.1 or SAG0014_RS20530. MetaNetX MNXR84149.